EMBL GEMs Paenibacillus barengoltzii G22: Folate Metabolism
Organism: Paenibacillus barengoltzii G22
9 reactions and 7 genes.
The model file names no subsystems; reactions are grouped by the subsystem or pathway that their identifiers have in BiGG, VMH, KEGG or MetaCyc, so a group may be only a fragment of its pathway.

1. Glycolaldehyde dehydrogenase, EC 1.2.1.21
   Glycolaldehyde + H2O + NAD+ => Glycolate + 2 H+ + NADH  (cytosol)

2. 2-amino-4-hydroxy-6-hydroxymethyldihydropteridine diphosphokinase
   ATP + 2 Amino 4 hydroxy 6 hydroxymethyl 7 8 dihydropteridine => AMP + H+ + 2 Amino 4 hydroxy 6 hydroxymethyl 7 8 dihydropteridine diphosphate  (cytosol)
   Genes: folK [WP_016314656_1]

3. Dihydropteroate synthase, EC 2.5.1.15
   4-Aminobenzoate + 2 Amino 4 hydroxy 6 hydroxymethyl 7 8 dihydropteridine diphosphate => Dihydropteroate + Diphosphate  (cytosol)
   Genes: folP [WP_016314658_1]

4. Formyltetrahydrofolate deformylase, EC 3.5.1.10
   10-Formyltetrahydrofolate + H2O => Formate + H+ + 5,6,7,8-Tetrahydrofolate  (cytosol)
   Genes: purU [WP_016313085_1]

5. Formate-tetrahydrofolate ligase, EC 6.3.4.3
   ATP + Formate + 5,6,7,8-Tetrahydrofolate => 10-Formyltetrahydrofolate + ADP + Phosphate  (cytosol)
   Genes: C812_RS15000 [WP_016313498_1]

6. Methenyltetrahydrofolate cyclohydrolase, EC 3.5.4.9
   H2O + 5,10-Methenyltetrahydrofolate <=> 10-Formyltetrahydrofolate + H+  (cytosol)
   Genes: folD [WP_016311710_1] or C812_RS15000 [WP_016313498_1]

7. Glycine Cleavage System, EC 2.1.2.10
   Glycine + NAD+ + 5,6,7,8-Tetrahydrofolate => CO2 + 5,10-Methylenetetrahydrofolate + NADH + Ammonium  (cytosol)
   Genes: gcvH [WP_009225909_1]

8. Methylenetetrahydrofolate dehydrogenase (NADP), EC 1.5.1.5
   5,10-Methylenetetrahydrofolate + NADP+ <=> 5,10-Methenyltetrahydrofolate + NADPH  (cytosol)
   Genes: folD [WP_016311710_1]

9. 5 10 methylenetetrahydrofolatereductase  NADPH, EC 1.5.1.20
   2 H+ + 5,10-Methylenetetrahydrofolate + NADPH => 5-Methyltetrahydrofolate + NADP+  (cytosol)
   Genes: C812_RS05115 [WP_016311612_1]

Genes: folP, purU, C812_RS15000, gcvH, folK, folD, C812_RS05115